A KEGG organism pathway
Organism: Secondary endosymbiont of Ctenarytaina eucalypti (Prokaryotes > Bacteria > Enterobacteria > unclassified aphid symbionts)
Genes are placed on KEGG's reference pathway by orthology. The organism may not use every step.

Reaction sequence 1:
(1) GTP => 2,5-Diamino-6-(5-phospho-D-ribosylamino)pyrimidin-4(3H)-one. GTP + 4 H2O <=> Formate + 2,5-Diamino-6-(5-phospho-D-ribosylamino)pyrimidin-4(3H)-one + 2 Orthophosphate (R00425, EC 3.5.4.25). Catalysed by GTP cyclohydrolase II: A359_02300.
(2) 2,5-Diamino-6-(5-phospho-D-ribosylamino)pyrimidin-4(3H)-one => 5-Amino-6-(5'-phosphoribosylamino)uracil. 2,5-Diamino-6-(5-phospho-D-ribosylamino)pyrimidin-4(3H)-one + H2O <=> 5-Amino-6-(5'-phosphoribosylamino)uracil + Ammonia (R03459, EC 3.5.4.26). Catalysed by diaminohydroxyphosphoribosylaminopyrimidine deaminase / 5-amino-6-(5-phosphoribosylamino)uracil reductase: A359_00280.
(3) 5-Amino-6-(5'-phosphoribosylamino)uracil => 5-Amino-6-(5'-phospho-D-ribitylamino)uracil. 5-Amino-6-(5'-phospho-D-ribitylamino)uracil + NADP+ <=> 5-Amino-6-(5'-phosphoribosylamino)uracil + NADPH + H+ (R03458, EC 1.1.1.193). Catalysed by diaminohydroxyphosphoribosylaminopyrimidine deaminase / 5-amino-6-(5-phosphoribosylamino)uracil reductase: A359_00280.
(4) 5-Amino-6-(5'-phospho-D-ribitylamino)uracil => 5-Amino-6-(1-D-ribitylamino)uracil. 5-Amino-6-(5'-phospho-D-ribitylamino)uracil + H2O <=> 5-Amino-6-(1-D-ribitylamino)uracil + Orthophosphate (R07280, EC 3.1.3.104). Catalysed by FMN hydrolase / 5-amino-6-(5-phospho-D-ribitylamino)uracil phosphatase: A359_01420.
(5) New starting compound: D-Ribulose 5-phosphate => L-3,4-Dihydroxybutan-2-one 4-phosphate. D-Ribulose 5-phosphate <=> L-3,4-Dihydroxybutan-2-one 4-phosphate + Formate (R07281, EC 4.1.99.12). Catalysed by 3,4-dihydroxy 2-butanone 4-phosphate synthase: A359_02580.
(6) 5-Amino-6-(1-D-ribitylamino)uracil + L-3,4-Dihydroxybutan-2-one 4-phosphate => 6,7-Dimethyl-8-(D-ribityl)lumazine. 5-Amino-6-(1-D-ribitylamino)uracil + L-3,4-Dihydroxybutan-2-one 4-phosphate <=> 6,7-Dimethyl-8-(D-ribityl)lumazine + 2 H2O + Orthophosphate (R04457, EC 2.5.1.78). Catalysed by 6,7-dimethyl-8-ribityllumazine synthase: A359_00270.
(7) 6,7-Dimethyl-8-(D-ribityl)lumazine => Riboflavin. 2 6,7-Dimethyl-8-(D-ribityl)lumazine <=> Riboflavin + 5-Amino-6-(1-D-ribitylamino)uracil (R00066, EC 2.5.1.9). Catalysed by riboflavin synthase: A359_02570.
(8) Riboflavin => FMN. ATP + Riboflavin <=> ADP + FMN (R00549, EC 2.7.1.26). Catalysed by riboflavin kinase / FMN adenylyltransferase: A359_05410.
(9) FMN => FAD. ATP + FMN <=> Diphosphate + FAD (R00161, EC 2.7.7.2). Catalysed by riboflavin kinase / FMN adenylyltransferase: A359_05410.

Reaction sequence 2:
(1) L-Glutamine => Carbamoyl phosphate. 2 ATP + L-Glutamine + HCO3- + H2O <=> 2 ADP + Orthophosphate + L-Glutamate + Carbamoyl phosphate (R00575, EC 6.3.5.5). Catalysed by carbamoyl-phosphate synthase large subunit: A359_05550; carbamoyl-phosphate synthase small subunit: A359_05560.
(2) Carbamoyl phosphate => N-Carbamoyl-L-aspartate. Carbamoyl phosphate + L-Aspartate <=> Orthophosphate + N-Carbamoyl-L-aspartate (R01397, EC 2.1.3.2). Catalysed by aspartate carbamoyltransferase catalytic subunit: A359_05030; aspartate carbamoyltransferase regulatory subunit: A359_05020.
(3) N-Carbamoyl-L-aspartate => (S)-Dihydroorotate. (S)-Dihydroorotate + H2O <=> N-Carbamoyl-L-aspartate (R01993, EC 3.5.2.3). Catalysed by dihydroorotase: A359_07880.
(4) (S)-Dihydroorotate => Orotate. (S)-Dihydroorotate + Quinone <=> Orotate + Hydroquinone (R01868, EC 1.3.5.2). Catalysed by dihydroorotate dehydrogenase: A359_04000.
(5) Orotate + 5-Phospho-alpha-D-ribose 1-diphosphate => Orotidine 5'-phosphate. Orotidine 5'-phosphate + Diphosphate <=> Orotate + 5-Phospho-alpha-D-ribose 1-diphosphate (R01870, EC 2.4.2.10). Catalysed by orotate phosphoribosyltransferase: A359_05210.
(6) Orotidine 5'-phosphate => UMP. Orotidine 5'-phosphate <=> UMP + CO2 (R00965, EC 4.1.1.23). Catalysed by orotidine-5'-phosphate decarboxylase: A359_01970.

Reaction sequence 3:
(1) Pantothenate => D-4'-Phosphopantothenate. ATP + Pantothenate <=> ADP + D-4'-Phosphopantothenate (R03018, EC 2.7.1.33). Catalysed by type I pantothenate kinase: A359_02660.
(2) D-4'-Phosphopantothenate => (R)-4'-Phosphopantothenoyl-L-cysteine. CTP + D-4'-Phosphopantothenate + L-Cysteine <=> CMP + Diphosphate + (R)-4'-Phosphopantothenoyl-L-cysteine (R04231, EC 6.3.2.5). Catalysed by phosphopantothenoylcysteine decarboxylase / phosphopantothenate---cysteine ligase: A359_05240.
(3) (R)-4'-Phosphopantothenoyl-L-cysteine => Pantetheine 4'-phosphate. (R)-4'-Phosphopantothenoyl-L-cysteine <=> Pantetheine 4'-phosphate + CO2 (R03269, EC 4.1.1.36). Catalysed by phosphopantothenoylcysteine decarboxylase / phosphopantothenate---cysteine ligase: A359_05240.
(4) Pantetheine 4'-phosphate => Dephospho-CoA. ATP + Pantetheine 4'-phosphate <=> Diphosphate + Dephospho-CoA (R03035, EC 2.7.7.3). Catalysed by pantetheine-phosphate adenylyltransferase: A359_04260.
(5) Dephospho-CoA => CoA. ATP + Dephospho-CoA <=> ADP + CoA (R00130, EC 2.7.1.24). Catalysed by dephospho-CoA kinase: A359_03440.

Reaction sequence 4:
(1) Octanoyl-[acp] => [Lipoyl-carrier protein E2]-N6-octanoyl-L-lysine. Octanoyl-[acp] + Lipoyl-carrier protein E2 <=> [Lipoyl-carrier protein E2]-N6-octanoyl-L-lysine + Acyl-carrier protein (R12427, EC 2.3.1.181). Catalysed by lipoyl(octanoyl) transferase: A359_02850.
(2) [Lipoyl-carrier protein E2]-N6-octanoyl-L-lysine => Enzyme N6-(dihydrolipoyl)lysine. [Lipoyl-carrier protein E2]-N6-octanoyl-L-lysine + [Fe-S] cluster scaffold protein carrying a [4Fe-4S]2+ cluster + 2 S-Adenosyl-L-methionine + 2 Reduced [2Fe-2S] ferredoxin + 8 H+ <=> Enzyme N6-(dihydrolipoyl)lysine + [Fe-S] cluster scaffold protein + 2 Hydrogen sulfide + 4 Fe2+ + 2 L-Methionine + 2 5'-Deoxyadenosine + 2 Oxidized [2Fe-2S] ferredoxin (R12423, EC 2.8.1.8). Catalysed by lipoyl synthase: A359_02860.
(3) From the substrate of step 1: Octanoyl-[acp] => [Glycine cleavage system H]-N6-octanoyl-L-lysine. Octanoyl-[acp] + Glycine cleavage system H <=> [Glycine cleavage system H]-N6-octanoyl-L-lysine + Acyl-carrier protein (R12428, EC 2.3.1.181). Catalysed by lipoyl(octanoyl) transferase: A359_02850.
(4) [Glycine cleavage system H]-N6-octanoyl-L-lysine => Dihydrolipoylprotein. [Glycine cleavage system H]-N6-octanoyl-L-lysine + [Fe-S] cluster scaffold protein carrying a [4Fe-4S]2+ cluster + 2 S-Adenosyl-L-methionine + 2 Reduced [2Fe-2S] ferredoxin + 8 H+ <=> Dihydrolipoylprotein + [Fe-S] cluster scaffold protein + 2 Hydrogen sulfide + 4 Fe2+ + 2 L-Methionine + 2 5'-Deoxyadenosine + 2 Oxidized [2Fe-2S] ferredoxin (R12424, EC 2.8.1.8). Catalysed by lipoyl synthase: A359_02860.

Reaction sequence 5:
(1) L-Glutamate => gamma-L-Glutamyl-L-cysteine. ATP + L-Glutamate + L-Cysteine <=> ADP + Orthophosphate + gamma-L-Glutamyl-L-cysteine (R00894, EC 6.3.2.2). Catalysed by glutamate---cysteine ligase: A359_00620.
(2) gamma-L-Glutamyl-L-cysteine => Glutathione. ATP + gamma-L-Glutamyl-L-cysteine + Glycine <=> ADP + Orthophosphate + Glutathione (R00497, EC 6.3.2.3). Catalysed by glutathione synthase: A359_09180.

Reaction sequence 6 (genes listed for only part of it):
(1) Chorismate <=> 4-Hydroxybenzoate. Reaction R01302. No gene is listed for this step.
(2) 4-Hydroxybenzoate + all-trans-Polyprenyl diphosphate => 4-Hydroxy-3-polyprenylbenzoate. all-trans-Polyprenyl diphosphate + 4-Hydroxybenzoate <=> 4-Hydroxy-3-polyprenylbenzoate + Diphosphate (R05000, EC 2.5.1.39). Catalysed by 4-hydroxybenzoate polyprenyltransferase: A359_09290.
(3) 4-Hydroxy-3-polyprenylbenzoate => 2-Polyprenylphenol. 2-Polyprenylphenol + CO2 <=> 4-Hydroxy-3-polyprenylbenzoate (R04985, EC 4.1.1.98). Catalysed by 4-hydroxy-3-polyprenylbenzoate decarboxylase: A359_08730; flavin prenyltransferase: A359_06170.
(4) 2-Polyprenylphenol => 2-Polyprenyl-6-hydroxyphenol. 2-Polyprenylphenol + NADPH + H+ + Oxygen <=> 2-Polyprenyl-6-hydroxyphenol + NADP+ + H2O (R08768, EC 1.14.13.240). Catalysed by 2-polyprenylphenol 6-hydroxylase: A359_05300.
(5) 2-Polyprenyl-6-hydroxyphenol => 2-Polyprenyl-6-methoxyphenol. 2-Polyprenyl-6-hydroxyphenol + S-Adenosyl-L-methionine <=> 2-Polyprenyl-6-methoxyphenol + S-Adenosyl-L-homocysteine (R08769, EC 2.1.1.222). Catalysed by 2-polyprenyl-6-hydroxyphenyl methylase / 3-demethylubiquinone-9 3-methyltransferase: A359_01260.
(6) 2-Polyprenyl-6-methoxyphenol => 2-Methoxy-6-all-trans-polyprenyl-1,4-benzoquinol. 2-Polyprenyl-6-methoxyphenol + Oxygen <=> 2-Methoxy-6-all-trans-polyprenyl-1,4-benzoquinol + H2O (R12658, EC 1.14.13.-). Catalysed by 2-octaprenyl-6-methoxyphenol hydroxylase: A359_05290.
(7) 2-Methoxy-6-all-trans-polyprenyl-1,4-benzoquinol => 5-Methoxy-2-methyl-3-(all-trans-polyprenyl)benzene-1,4-diol. S-Adenosyl-L-methionine + 2-Methoxy-6-all-trans-polyprenyl-1,4-benzoquinol <=> S-Adenosyl-L-homocysteine + 5-Methoxy-2-methyl-3-(all-trans-polyprenyl)benzene-1,4-diol (R09737, EC 2.1.1.201). Catalysed by demethylmenaquinone methyltransferase / 2-methoxy-6-polyprenyl-1,4-benzoquinol methylase: A359_08700.
(8) 5-Methoxy-2-methyl-3-(all-trans-polyprenyl)benzene-1,4-diol => 3-Demethylubiquinol. 5-Methoxy-2-methyl-3-(all-trans-polyprenyl)benzene-1,4-diol + Reduced acceptor + Oxygen <=> 3-Demethylubiquinol + Acceptor + H2O (R12067, EC 1.14.99.60). Catalysed by 3-demethoxyubiquinol 3-hydroxylase: A359_06310.
(9) 3-Demethylubiquinol => Ubiquinol. S-Adenosyl-L-methionine + 3-Demethylubiquinol <=> S-Adenosyl-L-homocysteine + Ubiquinol (R12657, EC 2.1.1.64). Catalysed by 2-polyprenyl-6-hydroxyphenyl methylase / 3-demethylubiquinone-9 3-methyltransferase: A359_01260.

Reaction sequence 7 (genes listed for only part of it):
(1) Malonyl-[acyl-carrier protein] => Malonyl-[acp] methyl ester. Reaction R09543. No gene is listed for this step.
(2) Malonyl-[acp] methyl ester => 3-Ketoglutaryl-[acp] methyl ester. Malonyl-[acp] methyl ester + Malonyl-[acyl-carrier protein] <=> 3-Ketoglutaryl-[acp] methyl ester + CO2 + Acyl-carrier protein (R10115, EC 2.3.1.41). Catalysed by 3-oxoacyl-[acyl-carrier-protein] synthase I: A359_08670.
(3) 3-Ketoglutaryl-[acp] methyl ester => 3-Hydroxyglutaryl-[acp] methyl ester. 3-Ketoglutaryl-[acp] methyl ester + NADPH + H+ <=> 3-Hydroxyglutaryl-[acp] methyl ester + NADP+ (R10116, EC 1.1.1.100). Catalysed by 3-oxoacyl-[acyl-carrier protein] reductase: A359_08290.
(4) 3-Hydroxyglutaryl-[acp] methyl ester => Enoylglutaryl-[acp] methyl ester. 3-Hydroxyglutaryl-[acp] methyl ester <=> Enoylglutaryl-[acp] methyl ester + H2O (R10117, EC 4.2.1.59). Catalysed by 3-hydroxyacyl-[acyl-carrier-protein] dehydratase: A359_09490.
(5) Enoylglutaryl-[acp] methyl ester => Glutaryl-[acp] methyl ester. Enoylglutaryl-[acp] methyl ester + NADPH + H+ <=> Glutaryl-[acp] methyl ester + NADP+ (R10118, EC 1.3.1.10). Catalysed by enoyl-[acyl-carrier protein] reductase I: A359_01930.
(6) Glutaryl-[acp] methyl ester => 3-Ketopimeloyl-[acp] methyl ester. Glutaryl-[acp] methyl ester + Malonyl-[acyl-carrier protein] <=> 3-Ketopimeloyl-[acp] methyl ester + CO2 + Acyl-carrier protein (R10119, EC 2.3.1.41). Catalysed by 3-oxoacyl-[acyl-carrier-protein] synthase I: A359_08670.
(7) 3-Ketopimeloyl-[acp] methyl ester => 3-Hydroxypimeloyl-[acp] methyl ester. 3-Ketopimeloyl-[acp] methyl ester + NADPH + H+ <=> 3-Hydroxypimeloyl-[acp] methyl ester + NADP+ (R10120, EC 1.1.1.100). Catalysed by 3-oxoacyl-[acyl-carrier protein] reductase: A359_08290.
(8) 3-Hydroxypimeloyl-[acp] methyl ester => Enoylpimeloyl-[acp] methyl ester. 3-Hydroxypimeloyl-[acp] methyl ester <=> Enoylpimeloyl-[acp] methyl ester + H2O (R10121, EC 4.2.1.59). Catalysed by 3-hydroxyacyl-[acyl-carrier-protein] dehydratase: A359_09490.
(9) Enoylpimeloyl-[acp] methyl ester => Pimeloyl-[acyl-carrier protein] methyl ester. Enoylpimeloyl-[acp] methyl ester + NADPH + H+ <=> Pimeloyl-[acyl-carrier protein] methyl ester + NADP+ (R10122, EC 1.3.1.10). Catalysed by enoyl-[acyl-carrier protein] reductase I: A359_01930.
(10) Pimeloyl-[acyl-carrier protein] methyl ester => Pimeloyl-[acyl-carrier protein]. Reaction R09725. No gene is listed for this step.

Reaction sequence 8 (genes listed for only part of it):
(1) D-Erythrose 4-phosphate <=> 4-Phospho-D-erythronate. Reaction R01825. No gene is listed for this step.
(2) 4-Phospho-D-erythronate <=> 2-Oxo-3-hydroxy-4-phosphobutanoate. 4-Phospho-D-erythronate + NAD+ <=> 2-Oxo-3-hydroxy-4-phosphobutanoate + NADH + H+ (R04210, EC 1.1.1.290). Catalysed by erythronate-4-phosphate dehydrogenase: A359_06950.
(3) 2-Oxo-3-hydroxy-4-phosphobutanoate <=> O-Phospho-4-hydroxy-L-threonine. O-Phospho-4-hydroxy-L-threonine + 2-Oxoglutarate <=> 2-Oxo-3-hydroxy-4-phosphobutanoate + L-Glutamate (R05085, EC 2.6.1.52). Catalysed by phosphoserine aminotransferase: A359_01380.
(4) O-Phospho-4-hydroxy-L-threonine => 2-Amino-3-oxo-4-phosphonooxybutyrate. O-Phospho-4-hydroxy-L-threonine + NAD+ <=> 2-Amino-3-oxo-4-phosphonooxybutyrate + NADH + H+ (R05681, EC 1.1.1.262). Catalysed by 4-hydroxythreonine-4-phosphate dehydrogenase: A359_05500.
(5) 2-Amino-3-oxo-4-phosphonooxybutyrate => 3-Amino-2-oxopropyl phosphate. 2-Amino-3-oxo-4-phosphonooxybutyrate <=> 3-Amino-2-oxopropyl phosphate + CO2 (R07406, EC 1.1.1.262). Catalysed by 4-hydroxythreonine-4-phosphate dehydrogenase: A359_05500.
(6) 3-Amino-2-oxopropyl phosphate => Pyridoxine phosphate. 3-Amino-2-oxopropyl phosphate + 1-Deoxy-D-xylulose 5-phosphate <=> Pyridoxine phosphate + Orthophosphate + 2 H2O (R05838, EC 2.6.99.2). Catalysed by pyridoxine 5-phosphate synthase: A359_07780.
(7) Pyridoxine phosphate => Pyridoxal phosphate. Pyridoxine phosphate + Oxygen <=> Hydrogen peroxide + Pyridoxal phosphate (R00278, EC 1.4.3.5). Catalysed by pyridoxamine 5'-phosphate oxidase: A359_02040.

Reaction sequence 9 (genes listed for only part of it):
(1) L-Glutamyl-tRNA(Glu) => (S)-4-Amino-5-oxopentanoate. Reaction R04109. No gene is listed for this step.
(2) (S)-4-Amino-5-oxopentanoate => 5-Aminolevulinate. Reaction R02272. No gene is listed for this step.
(3) 5-Aminolevulinate => Porphobilinogen. 2 5-Aminolevulinate <=> Porphobilinogen + 2 H2O (R00036, EC 4.2.1.24). Catalysed by porphobilinogen synthase: A359_03390.
(4) Porphobilinogen => Hydroxymethylbilane. 4 Porphobilinogen + H2O <=> Hydroxymethylbilane + 4 Ammonia (R00084, EC 2.5.1.61). Catalysed by hydroxymethylbilane synthase: A359_04180.
(5) Hydroxymethylbilane => Uroporphyrinogen III. Hydroxymethylbilane <=> Uroporphyrinogen III + H2O (R03165, EC 4.2.1.75). Catalysed by uroporphyrinogen-III synthase: A359_04170.
(6) Uroporphyrinogen III => Precorrin 2. 2 S-Adenosyl-L-methionine + Uroporphyrinogen III <=> 2 S-Adenosyl-L-homocysteine + Precorrin 2 (R03194, EC 2.1.1.107). Catalysed by uroporphyrin-III C-methyltransferase / precorrin-2 dehydrogenase / sirohydrochlorin ferrochelatase: A359_01480.
(7) Precorrin 2 => Sirohydrochlorin. Precorrin 2 + NAD+ <=> Sirohydrochlorin + NADH + H+ (R03947, EC 1.3.1.76). Catalysed by uroporphyrin-III C-methyltransferase / precorrin-2 dehydrogenase / sirohydrochlorin ferrochelatase: A359_01480.
(8) Sirohydrochlorin => Siroheme. Siroheme + 2 H+ <=> Fe2+ + Sirohydrochlorin (R02864, EC 4.99.1.4). Catalysed by uroporphyrin-III C-methyltransferase / precorrin-2 dehydrogenase / sirohydrochlorin ferrochelatase: A359_01480.

Reaction sequence 10 (genes listed for only part of it):
(1) L-Glutamate => L-Glutamyl-tRNA(Glu). tRNA(Glu) + L-Glutamate + ATP <=> L-Glutamyl-tRNA(Glu) + Diphosphate + AMP (R05578, EC 6.1.1.17). Catalysed by glutamyl-tRNA synthetase: A359_08020.
(2) L-Glutamyl-tRNA(Glu) => (S)-4-Amino-5-oxopentanoate. Reaction R04109. No gene is listed for this step.
(3) (S)-4-Amino-5-oxopentanoate => 5-Aminolevulinate. Reaction R02272. No gene is listed for this step.
(4) 5-Aminolevulinate => Porphobilinogen. Reaction R00036 (A359_03390), as in step 3 of reaction sequence 9.
(5) Porphobilinogen => Hydroxymethylbilane. Reaction R00084 (A359_04180), as in step 4 of reaction sequence 9.
(6) Hydroxymethylbilane => Uroporphyrinogen III. Reaction R03165 (A359_04170), as in step 5 of reaction sequence 9.
(7) Uroporphyrinogen III => Coproporphyrinogen III. Uroporphyrinogen III <=> Coproporphyrinogen III + 4 CO2 (R03197, EC 4.1.1.37). Catalysed by uroporphyrinogen decarboxylase: A359_08770.
(8) Coproporphyrinogen III => Protoporphyrinogen IX. Reaction R03220 or R06895. No gene is listed for this step.
(9) Protoporphyrinogen IX => Protoporphyrin. Reaction R03222 or R09489 or R12605. No gene is listed for this step.
(10) Protoporphyrin => Heme. Reaction R00310. No gene is listed for this step.

Reaction sequence 11 (genes listed for only part of it):
(1) IMP => N6-(1,2-Dicarboxyethyl)-AMP. GTP + IMP + L-Aspartate <=> GDP + Orthophosphate + N6-(1,2-Dicarboxyethyl)-AMP (R01135, EC 6.3.4.4). Catalysed by adenylosuccinate synthase: A359_04840.
(2) N6-(1,2-Dicarboxyethyl)-AMP => AMP. N6-(1,2-Dicarboxyethyl)-AMP <=> Fumarate + AMP (R01083, EC 4.3.2.2). Catalysed by adenylosuccinate lyase: A359_01170.
(3) AMP => ADP. ATP + AMP <=> 2 ADP (R00127, EC 2.7.4.3). Catalysed by adenylate kinase: A359_06190.
(4) ADP => ATP. Reaction R00331. No gene is listed for this step.

Reaction sequence 12 (genes listed for only part of it):
(1) UMP <=> UDP. ATP + UMP <=> ADP + UDP (R00158, EC 2.7.4.22). Catalysed by uridylate kinase: A359_06900.
(2) UDP <=> UTP. Reaction R00156. No gene is listed for this step.
(3) UTP => CTP. ATP + UTP + Ammonia <=> ADP + Orthophosphate + CTP (R00571, EC 6.3.4.2). Catalysed by CTP synthase: A359_01550. Alternatively: ATP + UTP + L-Glutamine + H2O <=> ADP + Orthophosphate + CTP + L-Glutamate (R00573, EC 6.3.4.2). Catalysed by CTP synthase: A359_01550.
(4) CTP <=> CDP. Reaction R00570. No gene is listed for this step.

Reaction sequence 13 (genes listed for only part of it):
(1) Tetrahydrofolate => 5,10-Methylenetetrahydrofolate. 5,10-Methylenetetrahydrofolate + Glycine + H2O <=> Tetrahydrofolate + L-Serine (R00945, EC 2.1.2.1). Catalysed by glycine hydroxymethyltransferase: A359_05390.
(2) 5,10-Methylenetetrahydrofolate <=> 5,10-Methenyltetrahydrofolate. 5,10-Methylenetetrahydrofolate + NADP+ <=> 5,10-Methenyltetrahydrofolate + NADPH (R01220, EC 1.5.1.5). Catalysed by methylenetetrahydrofolate dehydrogenase (NADP+) / methenyltetrahydrofolate cyclohydrolase: A359_06250.
(3) 5,10-Methenyltetrahydrofolate <=> 10-Formyltetrahydrofolate. 5,10-Methenyltetrahydrofolate + H2O <=> 10-Formyltetrahydrofolate + H+ (R01655, EC 3.5.4.9). Catalysed by methylenetetrahydrofolate dehydrogenase (NADP+) / methenyltetrahydrofolate cyclohydrolase: A359_06250.
(4) 10-Formyltetrahydrofolate => Tetrahydrofolate. Reaction R00943. No gene is listed for this step.

Reaction sequence 14 (genes listed for only part of it):
(1) L-Valine <=> 3-Methyl-2-oxobutanoic acid. Reaction R01214. No gene is listed for this step.
(2) 3-Methyl-2-oxobutanoic acid => 2-Dehydropantoate. 5,10-Methylenetetrahydrofolate + 3-Methyl-2-oxobutanoic acid + H2O <=> Tetrahydrofolate + 2-Dehydropantoate (R01226, EC 2.1.2.11). Catalysed by 3-methyl-2-oxobutanoate hydroxymethyltransferase: A359_02890.
(3) 2-Dehydropantoate => (R)-Pantoate. (R)-Pantoate + NADP+ <=> 2-Dehydropantoate + NADPH + H+ (R02472, EC 1.1.1.169). Catalysed by 2-dehydropantoate 2-reductase: A359_08970.
(4) New starting compound: L-Aspartate => beta-Alanine. Reaction R00489. No gene is listed for this step.
(5) (R)-Pantoate + beta-Alanine => Pantothenate. ATP + (R)-Pantoate + beta-Alanine <=> AMP + Diphosphate + Pantothenate (R02473, EC 6.3.2.1). Catalysed by pantoate--beta-alanine ligase: A359_02880.

Reaction sequence 15 (genes listed for only part of it):
(1) Pimeloyl-[acyl-carrier protein] => 8-Amino-7-oxononanoate. Reaction R10124. No gene is listed for this step.
(2) New starting compound: Pimeloyl-CoA => 8-Amino-7-oxononanoate. Reaction R03210. No gene is listed for this step.
(3) 8-Amino-7-oxononanoate => 7,8-Diaminononanoate. S-Adenosyl-L-methionine + 8-Amino-7-oxononanoate <=> S-Adenosyl-4-methylthio-2-oxobutanoate + 7,8-Diaminononanoate (R03231, EC 2.6.1.62). Catalysed by adenosylmethionine---8-amino-7-oxononanoate aminotransferase: A359_00840.
(4) 7,8-Diaminononanoate => Dethiobiotin. ATP + 7,8-Diaminononanoate + CO2 <=> ADP + Orthophosphate + Dethiobiotin (R03182, EC 6.3.3.3). Catalysed by dethiobiotin synthetase: A359_00820.
(5) Dethiobiotin => Biotin. Dethiobiotin + Sulfur donor + 2 S-Adenosyl-L-methionine + 2 e- + 2 H+ <=> Biotin + 2 L-Methionine + 2 5'-Deoxyadenosine (R01078, EC 2.8.1.6). Catalysed by biotin synthase: A359_00830.

Further reactions:
- Thiamin monophosphate => Thiamin diphosphate. ATP + Thiamin monophosphate <=> ADP + Thiamin diphosphate (R00617, EC 2.7.4.16). Catalysed by thiamine-monophosphate kinase: A359_00250.
- Demethylmenaquinol => Menaquinol. Demethylmenaquinol + S-Adenosyl-L-methionine <=> Menaquinol + S-Adenosyl-L-homocysteine (R09736, EC 2.1.1.163). Catalysed by demethylmenaquinone methyltransferase / 2-methoxy-6-polyprenyl-1,4-benzoquinol methylase: A359_08700.
- Nicotinate D-ribonucleotide => Deamino-NAD+. ATP + Nicotinate D-ribonucleotide <=> Diphosphate + Deamino-NAD+ (R03005, EC 2.7.7.18). Catalysed by nicotinate-nucleotide adenylyltransferase: A359_05120.
- Deamino-NAD+ => NAD+. ATP + Deamino-NAD+ + Ammonia <=> AMP + Diphosphate + NAD+ (R00189, EC 6.3.1.5). Catalysed by NAD+ synthase: A359_03420.
- 7,8-Dihydroneopterin => 6-(Hydroxymethyl)-7,8-dihydropterin. 7,8-Dihydroneopterin <=> Glycolaldehyde + 6-(Hydroxymethyl)-7,8-dihydropterin (R03504, EC 4.1.2.25). Catalysed by 7,8-dihydroneopterin aldolase/epimerase/oxygenase: A359_06740.
- 6-(Hydroxymethyl)-7,8-dihydropterin => Dihydropteroate. 6-(Hydroxymethyl)-7,8-dihydropterin + 4-Aminobenzoate <=> Dihydropteroate + H2O (R03066, EC 2.5.1.15). Catalysed by dihydropteroate synthase: A359_04910.
- 6-Hydroxymethyl-7,8-dihydropterin diphosphate => Dihydropteroate. 6-Hydroxymethyl-7,8-dihydropterin diphosphate + 4-Aminobenzoate <=> Diphosphate + Dihydropteroate (R03067, EC 2.5.1.15). Catalysed by dihydropteroate synthase: A359_04910.
- Dihydropteroate => Dihydrofolate. ATP + Dihydropteroate + L-Glutamate <=> ADP + Orthophosphate + Dihydrofolate (R02237, EC 6.3.2.12, 6.3.2.17). Catalysed by dihydrofolate synthase / folylpolyglutamate synthase: A359_06140.
- Dihydrofolate <=> Tetrahydrofolate. Tetrahydrofolate + NAD+ <=> Dihydrofolate + NADH + H+ (R00936, EC 1.5.1.3). Catalysed by dihydrofolate reductase: A359_05540.
- Dihydrofolate <=> Tetrahydrofolate. Tetrahydrofolate + NADP+ <=> Dihydrofolate + NADPH + H+ (R00939, EC 1.5.1.3). Catalysed by dihydrofolate reductase: A359_05540.
- D-Glucose 1-phosphate => UDP-glucose. UTP + D-Glucose 1-phosphate <=> Diphosphate + UDP-glucose (R00289, EC 2.7.7.9). Catalysed by UTP--glucose-1-phosphate uridylyltransferase: A359_01770.
- UDP-glucose => UDP-glucuronate. UDP-glucose + H2O + 2 NAD+ <=> UDP-glucuronate + 2 NADH + 2 H+ (R00286, EC 1.1.1.22). Catalysed by UDPglucose 6-dehydrogenase: A359_01780.
- 8-Amino-7-(carboxyamino)nonanoate => Dethiobiotin. 8-Amino-7-(carboxyamino)nonanoate + ATP <=> Dethiobiotin + ADP + Orthophosphate (R12934, EC 6.3.3.3). Catalysed by dethiobiotin synthetase: A359_00820.
- GTP => 7,8-Dihydroneopterin 3'-triphosphate. GTP + H2O <=> 7,8-Dihydroneopterin 3'-triphosphate + Formate (R00424, EC 3.5.4.16). Catalysed by GTP cyclohydrolase IA: A359_02150.
- 7,8-Dihydroneopterin 3'-triphosphate => 6-Pyruvoyltetrahydropterin. 7,8-Dihydroneopterin 3'-triphosphate <=> 6-Pyruvoyltetrahydropterin + Triphosphate (R04286, EC 4.2.3.12). Catalysed by 6-pyruvoyltetrahydropterin/6-carboxytetrahydropterin synthase: A359_01520.
- NAD+ => NADP+. ATP + NAD+ <=> ADP + NADP+ (R00104, EC 2.7.1.23). Catalysed by NAD+ kinase: A359_04160.
- Dihydrofolate <=> Folate. Dihydrofolate + NAD+ <=> Folate + NADH + H+ (R02235, EC 1.5.1.3). Catalysed by dihydrofolate reductase: A359_05540.
- Folate => Tetrahydrofolate. Tetrahydrofolate + 2 NAD+ <=> Folate + 2 NADH + 2 H+ (R00937, EC 1.5.1.3). Catalysed by dihydrofolate reductase: A359_05540.
- Tetrahydrofolate <=> THF-L-glutamate. ATP + Tetrahydrofolate + L-Glutamate <=> ADP + Orthophosphate + THF-L-glutamate (R00942, EC 6.3.2.17). Catalysed by dihydrofolate synthase / folylpolyglutamate synthase: A359_06140.
- Folate => Tetrahydrofolate. Tetrahydrofolate + 2 NADP+ <=> Folate + 2 NADPH + 2 H+ (R00940, EC 1.5.1.3). Catalysed by dihydrofolate reductase: A359_05540.
- Dihydrofolate <=> Folate. Dihydrofolate + NADP+ <=> Folate + NADPH + H+ (R02236, EC 1.5.1.3). Catalysed by dihydrofolate reductase: A359_05540.
- UDP-glucuronate <=> UDP-D-galacturonate (R01385, EC 5.1.3.6). Catalysed by UDP-glucuronate 4-epimerase: A359_01790.
- Enzyme N6-(dihydrolipoyl)lysine <=> Enzyme N6-(lipoyl)lysine. Enzyme N6-(dihydrolipoyl)lysine + NAD+ <=> Enzyme N6-(lipoyl)lysine + NADH + H+ (R07618, EC 1.8.1.4). Catalysed by dihydrolipoyl dehydrogenase: A359_05660.
- L-Methionine => S-Adenosyl-L-methionine. Orthophosphate + Diphosphate + S-Adenosyl-L-methionine <=> ATP + L-Methionine + H2O (R00177, EC 2.5.1.6). Catalysed by S-adenosylmethionine synthetase: A359_03980.
- L-Cysteine => [Enzyme]-S-sulfanylcysteine. [Enzyme]-cysteine + L-Cysteine <=> [Enzyme]-S-sulfanylcysteine + L-Alanine (R07460, EC 2.8.1.7). Catalysed by cysteine desulfurase: A359_08440.
- 7,8-Dihydrobiopterin => Tetrahydrobiopterin. Tetrahydrobiopterin + NADP+ <=> 7,8-Dihydrobiopterin + NADPH + H+ (R11765, EC 1.5.1.3). Catalysed by dihydrofolate reductase: A359_05540.
- THF-polyglutamate <=> THF-polyglutamate. ATP + THF-polyglutamate(n) + L-Glutamate <=> ADP + Orthophosphate + THF-polyglutamate(n+1) (R04241, EC 6.3.2.17). Catalysed by dihydrofolate synthase / folylpolyglutamate synthase: A359_06140.

Other genes on the map:
- A359_02900: 2-amino-4-hydroxy-6-hydroxymethyldihydropteridine pyrophosphokinase [K00950; EC 2.7.6.3]

Name of this pathway: Biosynthesis of cofactors - Secondary endosymbiont of Ctenarytaina eucalypti
KEGG pathway sect01240
Class: Pathway map

Modules complete in this genome:
- Riboflavin biosynthesis, plants and bacteria, GTP => riboflavin/FMN/FAD (M00125)
- De novo pyrimidine biosynthesis, glutamine (+ PRPP) => UMP (M00051)
- Glutathione biosynthesis, glutamate => glutathione (M00118)
- Coenzyme A biosynthesis, pantothenate => CoA (M00120)
- Lipoic acid biosynthesis, plants and bacteria, octanoyl-ACP => dihydrolipoyl-E2/H (M00881)
